A KEGG organism pathway
Organism: Porphyrobacter sp. CACIAM 03H1 (Prokaryotes > Bacteria > Alphaproteobacteria > Porphyrobacter)
Derived from the reference map by orthology, which does not show that the pathway is active here.
Only part of this genome's gene assignments is listed here.

## Reaction sequence 1 (genes listed for only part of it)
Step 1: Pyruvate => (S)-2-Acetolactate. (S)-2-Acetolactate + CO2 <=> 2 Pyruvate (R00226, EC 2.2.1.6). Catalysed by acetolactate synthase I/II/III large subunit: ilvB (CBR61_10005).
Step 2: (S)-2-Acetolactate => 3-Hydroxy-3-methyl-2-oxobutanoic acid. Reaction R05071.
Step 3: 3-Hydroxy-3-methyl-2-oxobutanoic acid => (R)-2,3-Dihydroxy-3-methylbutanoate. Reaction R04440.
Step 4: (R)-2,3-Dihydroxy-3-methylbutanoate => 3-Methyl-2-oxobutanoic acid. (R)-2,3-Dihydroxy-3-methylbutanoate <=> 3-Methyl-2-oxobutanoic acid + H2O (R04441, EC 4.2.1.9). Catalysed by dihydroxy-acid dehydratase: ilvD (CBR61_11305).
Step 5: 3-Methyl-2-oxobutanoic acid <=> L-Valine. L-Valine + 2-Oxoglutarate <=> 3-Methyl-2-oxobutanoic acid + L-Glutamate (R01214, EC 2.6.1.42). Catalysed by branched-chain amino acid aminotransferase: CBR61_12610.
Step 6: New starting compound: 2-Oxobutanoate => (S)-2-Aceto-2-hydroxybutanoate. Pyruvate + 2-Oxobutanoate <=> (S)-2-Aceto-2-hydroxybutanoate + CO2 (R08648, EC 2.2.1.6). Catalysed by acetolactate synthase I/II/III large subunit: ilvB.
Step 7: (S)-2-Aceto-2-hydroxybutanoate => (R)-3-Hydroxy-3-methyl-2-oxopentanoate. Reaction R05069.
Step 8: (R)-3-Hydroxy-3-methyl-2-oxopentanoate => (R)-2,3-Dihydroxy-3-methylpentanoate. Reaction R05068.
Step 9: (R)-2,3-Dihydroxy-3-methylpentanoate => (S)-3-Methyl-2-oxopentanoic acid. (R)-2,3-Dihydroxy-3-methylpentanoate <=> (S)-3-Methyl-2-oxopentanoic acid + H2O (R05070, EC 4.2.1.9). Catalysed by dihydroxy-acid dehydratase: ilvD.
Step 10: (S)-3-Methyl-2-oxopentanoic acid <=> L-Isoleucine. L-Isoleucine + 2-Oxoglutarate <=> (S)-3-Methyl-2-oxopentanoic acid + L-Glutamate (R02199, EC 2.6.1.42). Catalysed by branched-chain amino acid aminotransferase: CBR61_12610.

## Reaction sequence 2 (genes listed for only part of it)
Step 1: 5-Phospho-alpha-D-ribose 1-diphosphate => 1-(5-Phospho-D-ribosyl)-ATP. 1-(5-Phospho-D-ribosyl)-ATP + Diphosphate <=> ATP + 5-Phospho-alpha-D-ribose 1-diphosphate (R01071, EC 2.4.2.17). Catalysed by ATP phosphoribosyltransferase: CBR61_07425.
Step 2: 1-(5-Phospho-D-ribosyl)-ATP => Phosphoribosyl-AMP. 1-(5-Phospho-D-ribosyl)-ATP + H2O <=> Phosphoribosyl-AMP + Diphosphate (R04035, EC 3.6.1.31). Catalysed by phosphoribosyl-ATP pyrophosphohydrolase: CBR61_05380.
Step 3: Phosphoribosyl-AMP => 5-(5-Phospho-D-ribosylaminoformimino)-1-(5-phosphoribosyl)-imidazole-4-carboxamide. Phosphoribosyl-AMP + H2O <=> 5-(5-Phospho-D-ribosylaminoformimino)-1-(5-phosphoribosyl)-imidazole-4-carboxamide (R04037, EC 3.5.4.19). Catalysed by phosphoribosyl-AMP cyclohydrolase: CBR61_10420.
Step 4: 5-(5-Phospho-D-ribosylaminoformimino)-1-(5-phosphoribosyl)-imidazole-4-carboxamide <=> N-(5'-Phospho-D-1'-ribulosylformimino)-5-amino-1-(5''-phospho-D-ribosyl)-4-imidazolecarboxamide (R04640, EC 5.3.1.16). Catalysed by phosphoribosylformimino-5-aminoimidazole carboxamide ribotide isomerase: hisA (CBR61_05370).
Step 5: N-(5'-Phospho-D-1'-ribulosylformimino)-5-amino-1-(5''-phospho-D-ribosyl)-4-imidazolecarboxamide => D-erythro-1-(Imidazol-4-yl)glycerol 3-phosphate. N-(5'-Phospho-D-1'-ribulosylformimino)-5-amino-1-(5''-phospho-D-ribosyl)-4-imidazolecarboxamide + L-Glutamine <=> D-erythro-1-(Imidazol-4-yl)glycerol 3-phosphate + 1-(5'-Phosphoribosyl)-5-amino-4-imidazolecarboxamide + L-Glutamate (R04558, EC 4.3.2.10). Catalysed by imidazole glycerol-phosphate synthase subunit HisF: CBR61_05375; imidazole glycerol-phosphate synthase subunit HisH: hisH (CBR61_05365).
Step 6: D-erythro-1-(Imidazol-4-yl)glycerol 3-phosphate => 3-(Imidazol-4-yl)-2-oxopropyl phosphate. Reaction R03457.
Step 7: 3-(Imidazol-4-yl)-2-oxopropyl phosphate => L-Histidinol phosphate. Reaction R03243.
Step 8: L-Histidinol phosphate => L-Histidinol. L-Histidinol phosphate + H2O <=> L-Histidinol + Orthophosphate (R03013, EC 3.1.3.15). Catalysed by histidinol-phosphatase: hisN (CBR61_01175).
Step 9: L-Histidinol => L-Histidinal. L-Histidinol + NAD+ <=> L-Histidinal + NADH + H+ (R03012, EC 1.1.1.23). Catalysed by histidinol dehydrogenase: hisD (CBR61_07420).
Step 10: L-Histidinal => L-Histidine. L-Histidinal + H2O + NAD+ <=> L-Histidine + NADH + H+ (R01163, EC 1.1.1.23). Catalysed by histidinol dehydrogenase: hisD.

## Reaction sequence 3 (genes listed for only part of it)
Step 1: Glycerone phosphate <=> D-Glyceraldehyde 3-phosphate. Reaction R01015.
Step 2: D-Glyceraldehyde 3-phosphate <=> 3-Phospho-D-glyceroyl phosphate. D-Glyceraldehyde 3-phosphate + Orthophosphate + NAD+ <=> 3-Phospho-D-glyceroyl phosphate + NADH + H+ (R01061, EC 1.2.1.12). Catalysed by glyceraldehyde 3-phosphate dehydrogenase (phosphorylating): gap (CBR61_09740).
Step 3: 3-Phospho-D-glyceroyl phosphate <=> 3-Phospho-D-glycerate. ATP + 3-Phospho-D-glycerate <=> ADP + 3-Phospho-D-glyceroyl phosphate (R01512, EC 2.7.2.3). Catalysed by phosphoglycerate kinase: pgk (CBR61_09745).
Step 4: 3-Phospho-D-glycerate <=> 2-Phospho-D-glycerate. 2-Phospho-D-glycerate <=> 3-Phospho-D-glycerate (R01518, EC 5.4.2.11). Catalysed by 2,3-bisphosphoglycerate-dependent phosphoglycerate mutase: gpmA (CBR61_01445).
Step 5: 2-Phospho-D-glycerate <=> Phosphoenolpyruvate. Reaction R00658.
Step 6: Phosphoenolpyruvate => Pyruvate. ATP + Pyruvate <=> ADP + Phosphoenolpyruvate (R00200, EC 2.7.1.40). Catalysed by pyruvate kinase: pyk (CBR61_00150).

## Reaction sequence 4
Step 1: 3-Phospho-D-glycerate <=> 3-Phosphonooxypyruvate. 3-Phospho-D-glycerate + NAD+ <=> 3-Phosphonooxypyruvate + NADH + H+ (R01513, EC 1.1.1.95). Catalysed by D-3-phosphoglycerate dehydrogenase / 2-oxoglutarate reductase: CBR61_06895.
Step 2: 3-Phosphonooxypyruvate <=> O-Phospho-L-serine. O-Phospho-L-serine + 2-Oxoglutarate <=> 3-Phosphonooxypyruvate + L-Glutamate (R04173, EC 2.6.1.52). Catalysed by phosphoserine aminotransferase: CBR61_06890.
Step 3: O-Phospho-L-serine => L-Serine. O-Phospho-L-serine + H2O <=> L-Serine + Orthophosphate (R00582, EC 3.1.3.3). Catalysed by phosphoserine phosphatase: serB (CBR61_10015).

## Reaction sequence 5
Step 1: Oxaloacetate + Acetyl-CoA => Citrate. Citrate + CoA <=> Acetyl-CoA + H2O + Oxaloacetate (R00351, EC 2.3.3.1). Catalysed by citrate synthase: CBR61_10990.
Step 2: Citrate => Isocitrate. Citrate <=> cis-Aconitate + H2O (R01325, EC 4.2.1.3). Catalysed by aconitate hydratase A / 2-methylisocitrate dehydratase: acnA (CBR61_04415). Then: Isocitrate <=> cis-Aconitate + H2O (R01900, EC 4.2.1.3). Catalysed by aconitate hydratase A / 2-methylisocitrate dehydratase: acnA. Alternatively: Citrate <=> Isocitrate (R01324, EC 4.2.1.3). Catalysed by aconitate hydratase A / 2-methylisocitrate dehydratase: acnA.
Step 3: Isocitrate => 2-Oxoglutarate. Isocitrate + NADP+ <=> Oxalosuccinate + NADPH + H+ (R01899, EC 1.1.1.42). Catalysed by isocitrate dehydrogenase: CBR61_12075. Then: Oxalosuccinate <=> 2-Oxoglutarate + CO2 (R00268, EC 1.1.1.42). Catalysed by isocitrate dehydrogenase: CBR61_12075. Alternatively: Isocitrate + NADP+ <=> 2-Oxoglutarate + CO2 + NADPH + H+ (R00267, EC 1.1.1.42). Catalysed by isocitrate dehydrogenase: CBR61_12075.

## Reaction sequence 6 (genes listed for only part of it)
Step 1: D-Fructose 6-phosphate + D-Glyceraldehyde 3-phosphate <=> D-Erythrose 4-phosphate + D-Xylulose 5-phosphate (R01067, EC 2.2.1.1). Catalysed by transketolase: tkt (CBR61_09735).
Step 2: D-Erythrose 4-phosphate + D-Fructose 6-phosphate <=> Sedoheptulose 7-phosphate + D-Glyceraldehyde 3-phosphate. Sedoheptulose 7-phosphate + D-Glyceraldehyde 3-phosphate <=> D-Erythrose 4-phosphate + D-Fructose 6-phosphate (R08575, EC 2.2.1.2). Catalysed by transaldolase: fsa (CBR61_13325).
Step 3: Sedoheptulose 7-phosphate + D-Glyceraldehyde 3-phosphate <=> D-Ribose 5-phosphate + D-Xylulose 5-phosphate (R01641, EC 2.2.1.1). Catalysed by transketolase: tkt.
Step 4: D-Xylulose 5-phosphate <=> D-Ribulose 5-phosphate. Reaction R01529.
Step 5: D-Ribulose 5-phosphate <=> D-Ribose 5-phosphate. Reaction R01056.

## Reaction sequence 7
Step 1: Carbamoyl phosphate + L-Ornithine => L-Citrulline. Carbamoyl phosphate + L-Ornithine <=> Orthophosphate + L-Citrulline (R01398, EC 2.1.3.3). Catalysed by ornithine carbamoyltransferase: argF (CBR61_01025).
Step 2: L-Citrulline + L-Aspartate => N-(L-Arginino)succinate. ATP + L-Citrulline + L-Aspartate <=> AMP + Diphosphate + N-(L-Arginino)succinate (R01954, EC 6.3.4.5). Catalysed by argininosuccinate synthase: CBR61_12210.
Step 3: N-(L-Arginino)succinate => L-Arginine + Fumarate. N-(L-Arginino)succinate <=> Fumarate + L-Arginine (R01086, EC 4.3.2.1). Catalysed by argininosuccinate lyase: argH (CBR61_06940).

## Reaction sequence 8 (genes listed for only part of it)
Step 1: Pyruvate => (R)-2-Methylmalate. Reaction R07399.
Step 2: (R)-2-Methylmalate => 2-Methylmaleate. (R)-2-Methylmalate <=> 2-Methylmaleate + H2O (R03896, EC 4.2.1.35). Catalysed by 3-isopropylmalate/(R)-2-methylmalate dehydratase large subunit: leuC (CBR61_14710); 3-isopropylmalate/(R)-2-methylmalate dehydratase small subunit: leuD (CBR61_08645), leuD (CBR61_14725).
Step 3: 2-Methylmaleate => D-erythro-3-Methylmalate. 2-Methylmaleate + H2O <=> D-erythro-3-Methylmalate (R03898, EC 4.2.1.35). Catalysed by 3-isopropylmalate/(R)-2-methylmalate dehydratase large subunit: leuC; 3-isopropylmalate/(R)-2-methylmalate dehydratase small subunit: leuD.
Step 4: D-erythro-3-Methylmalate => 2-Oxobutanoate. 2-Oxobutanoate + CO2 + NADH + H+ <=> D-erythro-3-Methylmalate + NAD+ (R00994, EC 1.1.1.85). Catalysed by 3-isopropylmalate dehydrogenase: leuB (CBR61_12570).

## Further reactions
4-Phospho-L-aspartate => L-Aspartate 4-semialdehyde. L-Aspartate 4-semialdehyde + Orthophosphate + NADP+ <=> 4-Phospho-L-aspartate + NADPH + H+ (R02291, EC 1.2.1.11). Catalysed by aspartate-semialdehyde dehydrogenase: CBR61_11805.
2,3,4,5-Tetrahydrodipicolinate => N-Succinyl-2-L-amino-6-oxoheptanedioate. Succinyl-CoA + 2,3,4,5-Tetrahydrodipicolinate + H2O <=> CoA + N-Succinyl-2-L-amino-6-oxoheptanedioate (R04365, EC 2.3.1.117). Catalysed by 2,3,4,5-tetrahydropyridine-2,6-dicarboxylate N-succinyltransferase: dapD (CBR61_05300).
L-Cystathionine => L-Homocysteine. L-Cystathionine + H2O <=> L-Homocysteine + Ammonia + Pyruvate (R01286, EC 4.4.1.13). Catalysed by cysteine-S-conjugate beta-lyase: metC (CBR61_06700).
N-Acetyl-L-glutamate => N-Acetyl-L-glutamate 5-phosphate. ATP + N-Acetyl-L-glutamate <=> ADP + N-Acetyl-L-glutamate 5-phosphate (R02649, EC 2.7.2.8). Catalysed by acetylglutamate kinase: argB (CBR61_03520).
N-Acetyl-L-glutamate 5-phosphate => N-Acetyl-L-glutamate 5-semialdehyde. N-Acetyl-L-glutamate 5-semialdehyde + Orthophosphate + NADP+ <=> N-Acetyl-L-glutamate 5-phosphate + NADPH + H+ (R03443, EC 1.2.1.38). Catalysed by N-acetyl-gamma-glutamyl-phosphate reductase: argC (CBR61_06435).
Shikimate 3-phosphate => 5-O-(1-Carboxyvinyl)-3-phosphoshikimate. Phosphoenolpyruvate + Shikimate 3-phosphate <=> Orthophosphate + 5-O-(1-Carboxyvinyl)-3-phosphoshikimate (R03460, EC 2.5.1.19). Catalysed by 3-phosphoshikimate 1-carboxyvinyltransferase: aroA (CBR61_11865).
Chorismate => Anthranilate. Chorismate + Ammonia <=> Anthranilate + Pyruvate + H2O (R00985, EC 4.1.3.27). Catalysed by anthranilate synthase component I: trpE (CBR61_10940).
Chorismate => Anthranilate. Chorismate + L-Glutamine <=> Anthranilate + Pyruvate + L-Glutamate (R00986, EC 4.1.3.27). Catalysed by anthranilate synthase component I: trpE.
O-Phospho-L-homoserine => L-Threonine. O-Phospho-L-homoserine + H2O <=> L-Threonine + Orthophosphate (R01466, EC 4.2.3.1). Catalysed by threonine synthase: CBR61_07565.
3-Methyl-2-oxobutanoic acid => alpha-Isopropylmalate. alpha-Isopropylmalate + CoA <=> Acetyl-CoA + 3-Methyl-2-oxobutanoic acid + H2O (R01213, EC 2.3.3.13). Catalysed by 2-isopropylmalate synthase: leuA (CBR61_09970).
alpha-Isopropylmalate => (2R,3S)-3-Isopropylmalate. (2R,3S)-3-Isopropylmalate <=> alpha-Isopropylmalate (R10170, EC 4.2.1.33). Catalysed by 3-isopropylmalate/(R)-2-methylmalate dehydratase large subunit: leuC; 3-isopropylmalate/(R)-2-methylmalate dehydratase small subunit: leuD.
(2R,3S)-3-Isopropylmalate => 4-Methyl-2-oxopentanoate. (2R,3S)-3-Isopropylmalate + NAD+ <=> 4-Methyl-2-oxopentanoate + CO2 + NADH + H+ (R10052, EC 1.1.1.85). Catalysed by 3-isopropylmalate dehydrogenase: leuB.
L-Glutamate => L-Glutamine. ATP + L-Glutamate + Ammonia <=> ADP + Orthophosphate + L-Glutamine (R00253, EC 6.3.1.2). Catalysed by glutamine synthetase: glnA (CBR61_06425).
L-Glutamine => L-Glutamate. 2 L-Glutamate + NADP+ <=> L-Glutamine + 2-Oxoglutarate + NADPH + H+ (R00114, EC 1.4.1.13). Catalysed by glutamate synthase (NADPH) small chain: gltD (CBR61_08965).
L-Threonine <=> Glycine. L-Threonine <=> Glycine + Acetaldehyde (R00751, EC 4.1.2.48). Catalysed by threonine aldolase: CBR61_00675.
Glycine <=> L-Serine. 5,10-Methylenetetrahydrofolate + Glycine + H2O <=> Tetrahydrofolate + L-Serine (R00945, EC 2.1.2.1). Catalysed by glycine hydroxymethyltransferase: glyA (CBR61_10135).
L-Histidinol => L-Histidine. L-Histidinol + 2 NAD+ + H2O <=> L-Histidine + 2 NADH + 2 H+ (R01158, EC 1.1.1.23). Catalysed by histidinol dehydrogenase: hisD.
L-Leucine <=> 4-Methyl-2-oxopentanoate. L-Leucine + 2-Oxoglutarate <=> 4-Methyl-2-oxopentanoate + L-Glutamate (R01090, EC 2.6.1.42). Catalysed by branched-chain amino acid aminotransferase: CBR61_12610.

Name of this pathway: Biosynthesis of amino acids - Porphyrobacter sp. CACIAM 03H1
KEGG pathway porc01230
Class: Pathway map

This map presents a modular architecture of the biosynthesis pathways of twenty amino acids, which may be viewed as consisting of the core part and its extensions. The core part is the KEGG module for conversion of three-carbon compounds from glyceraldehyde-3P to pyruvate, together with the pathways around serine and glycine. This KEGG module is the most conserved one in the KEGG MODULE database and is found in almost all the completely sequenced genomes. The extensions are the pathways containing the reaction modules RM001, RM033, RM032, and RM002 for biosynthesis of branched-chain amino acids (left) and basic amino acids (bottom), and the pathways for biosynthesis of histidine and aromatic amino acids (top right). It is interesting to note that the so-called essential amino acids that cannot be synthesized in human and other organisms generally appear in these extensions. Furthermore, the bottom extension of basic amino acids appears to be most divergent containing multiple pathways for lysine biosynthesis and multiple gene sets for arginine biosynthesis.

## Modules complete in this genome
Valine/isoleucine biosynthesis, pyruvate => valine / 2-oxobutanoate => isoleucine (M00019)
Serine biosynthesis, glycerate-3P => serine (M00020)
Shikimate pathway, phosphoenolpyruvate + erythrose-4P => chorismate (M00022)
Tryptophan biosynthesis, chorismate => tryptophan (M00023)
Histidine biosynthesis, PRPP => histidine (M00026)
Ornithine biosynthesis, glutamate => ornithine (M00028)
Citrate cycle, first carbon oxidation, oxaloacetate => 2-oxoglutarate (M00010)
Glycolysis, core module involving three-carbon compounds (M00002)
Pentose phosphate pathway, non-oxidative phase, fructose-6P => ribose-5P (M00007)
Lysine biosynthesis, succinyl-DAP pathway, aspartate => lysine (M00016)
Isoleucine biosynthesis, threonine => 2-oxobutanoate => isoleucine (M00570)
Leucine biosynthesis, 2-oxoisovalerate => 2-oxoisocaproate (M00432)
Arginine biosynthesis, ornithine => arginine (M00844)
